Cardiolipin Biosynthesis CL(10:0/i-19:0/a-25:0/a-25:0) (PW183939)

Organism: Homo sapiens
Category: Metabolic

Summary
Cardiolipin (CL) is an important component of the inner mitochondrial membrane where it constitutes about 20% of the total lipid composition. It is essential for the optimal function of numerous enzymes that are involved in mitochondrial energy metabolism (Wikipedia). Cardiolipin biosynthesis occurs mainly in the mitochondria, but there also exists an alternative synthesis route for CDP-diacylglycerol that takes place in the endoplasmic reticulum. This second route may supplement this pathway. All membrane-localized enzymes are coloured dark green in the image. First, dihydroxyacetone phosphate (or glycerone phosphate) from glycolysis is used by the cytosolic enzyme glycerol-3-phosphate dehydrogenase [NAD(+)] to synthesize sn-glycerol 3-phosphate. Second, the mitochondrial outer membrane enzyme glycerol-3-phosphate acyltransferase esterifies an acyl-group to the sn-1 position of sn-glycerol 3-phosphate to form 1-acyl-sn-glycerol 3-phosphate (lysophosphatidic acid or LPA). Third, the enzyme 1-acyl-sn-glycerol-3-phosphate acyltransferase converts LPA into phosphatidic acid (PA or 1,2-diacyl-sn-glycerol 3-phosphate) by esterifying an acyl-group to the sn-2 position of the glycerol backbone. PA is then transferred to the inner mitochondrial membrane to continue cardiolipin synthesis. Fourth, magnesium-dependent phosphatidate cytidylyltransferase catalyzes the conversion of PA into CDP-diacylglycerol. Fifth, CDP-diacylglycerol--glycerol-3-phosphate 3-phosphatidyltransferase synthesizes phosphatidylglycerophosphate (PGP). Sixth, phosphatidylglycerophosphatase and protein-tyrosine phosphatase dephosphorylates PGP to form phosphatidylglycerol (PG). Last, cardiolipin synthase catalyzes the synthesis of cardiolipin by transferring a phosphatidyl group from a second CDP-diacylglycerol to PG. It requires a divalent metal cation cofactor.

Proteins
Glycerol-3-phosphate dehydrogenase [NAD(+)], cytoplasmic (GPD1, P21695); 1-Acyl-sn-glycerol-3-phosphate acyltransferase epsilon (AGPAT5, Q9NUQ2); Phosphatidate cytidylyltransferase 2 (CDS2, O95674); CDP-diacylglycerol--glycerol-3-phosphate 3-phosphatidyltransferase, mitochondrial (PGS1, Q32NB8); Phosphatidylglycerophosphatase and protein-tyrosine phosphatase 1 (PTPMT1, Q8WUK0); Cardiolipin synthase (CRLS1, Q9UJA2); Glycerol-3-phosphate acyltransferase

Genes in the diagram
GPAM

Metabolites
CDP-DG(a-25:0/a-25:0); Coenzyme A; Cytidine monophosphate; Cytidine triphosphate; Decanoyl-CoA; Dihydroxyacetone phosphate; Glycerol 3-phosphate; Hydrogen Ion; Isononadecanoyl-CoA; LysoPA(10:0/0:0); NAD; NADH; PA(10:0/i-19:0); PG(16:0/16:0); PGP(10:0/i-19:0); Phosphate; Pyrophosphate; Water

Reactions among these elements
1. Dihydroxyacetone phosphate + NADH => Glycerol 3-phosphate + NAD; catalyst: Glycerol-3-phosphate dehydrogenase [NAD(+)], cytoplasmic (GPD1)
2. Decanoyl-CoA + Glycerol 3-phosphate => Coenzyme A + LysoPA(10:0/0:0); catalyst: Glycerol-3-phosphate acyltransferase (GPAM), glycerol-3-phosphate acyltransferase
3. LysoPA(10:0/0:0) + Isononadecanoyl-CoA => Coenzyme A + PA(10:0/i-19:0); catalyst: 1-Acyl-sn-glycerol-3-phosphate acyltransferase epsilon

References
PMID 16678169, PMID 21173190, PMID 22409430, PMID 18238778